Pyruvate metabolism in Burkholderia cepacia ATCC 25416
Subsystem of KBase model GCF_001411495.1, a genome-scale metabolic model of Burkholderia cepacia ATCC 25416. It holds 12 reactions and 17 genes.
The model file names no subsystems; reactions are grouped by the subsystem or pathway that their identifiers have in BiGG, VMH, KEGG or MetaCyc, so a group may be only a fragment of its pathway.

- H2O + NAD + L-Lactaldehyde <=> NADH + 2 H+ + L-Lactate in the cytosol. (S)-lactaldehyde:NAD+ oxidoreductase (EC 1.2.1.-, 1.2.1.21, 1.2.1.22), encoded by APZ15_RS22865 or APZ15_RS26500.
- 2 Cytochrome c3+ + L-Lactate <=> Pyruvate + 2 H+ + 2 Cytochrome c2+ in the cytosol. (S)-Lactate:ferricytochrome-c 2-oxidoreductase (EC 1.1.2.3), encoded by APZ15_RS13240 and APZ15_RS29795.
- 2 Cytochrome c3+ + D-Lactate <=> Pyruvate + 2 H+ + 2 Cytochrome c2+ in the cytosol. (R)-Lactate:ferricytochrome-c 2-oxidoreductase (EC 1.1.2.4), encoded by APZ15_RS07765.
- H2O + ATP + Pyruvate => Phosphate + AMP + Phosphoenolpyruvate + 3 H+ in the cytosol. ATP:pyruvate,water phosphotransferase (EC 2.7.9.2), encoded by APZ15_RS14980 and APZ15_RS33735.
- Phosphate + Oxaloacetate + H+ <=> H2O + CO2 + Phosphoenolpyruvate in the cytosol. phosphate:oxaloacetate carboxy-lyase (adding phosphate;phosphoenolpyruvate-forming) (EC 4.1.1.31), encoded by APZ15_RS17425.
- NAD + D-Lactate <=> NADH + Pyruvate + H+ in the cytosol. (R)-Lactate:NAD+ oxidoreductase (EC 1.1.1.28), encoded by APZ15_RS07765.
- H2O + Acetylphosphate => Phosphate + Acetate + H+ in the cytosol. Acetyl phosphate phosphohydrolase (EC 3.6.1.7), encoded by APZ15_RS24190.
- H2O + (R)-S-Lactoylglutathione => GSH + H+ + D-Lactate in the cytosol. (R)-S-Lactoylglutathione hydrolase (EC 3.1.2.6), encoded by APZ15_RS10140.
- (R)-S-Lactoylglutathione <=> GSH + 2-Oxopropanal in the cytosol. (R)-S-Lactoylglutathione methylglyoxal-lyase (isomerizing) (EC 4.4.1.5), encoded by APZ15_RS01390.
- H2O + Acetyl-CoA + Glyoxalate => CoA + H+ + L-Malate in the cytosol. acetyl-CoA:glyoxylate C-acetyltransferase (thioester-hydrolysing, carboxymethyl-forming) (EC 2.3.3.9, 4.1.3.2), encoded by APZ15_RS15225 or APZ15_RS24705.
- FAD + H+ + L-Malate <=> Oxaloacetate + FADH2 in the cytosol. (S)-Malate:(acceptor) oxidoreductase (EC 1.1.5.4), encoded by APZ15_RS25910.
- NADP + L-Malate => NADPH + CO2 + Pyruvate in the cytosol. (S)-Malate:NADP+ oxidoreductase(oxaloacetate-decarboxylating) (EC 1.1.1.40), encoded by APZ15_RS06710 and APZ15_RS21950 and APZ15_RS05145.

Genes: APZ15_RS25910, APZ15_RS07765, APZ15_RS14980, APZ15_RS33735, APZ15_RS17425, APZ15_RS13240, APZ15_RS29795, APZ15_RS22865, APZ15_RS26500, APZ15_RS24190, APZ15_RS06710, APZ15_RS21950, APZ15_RS05145, APZ15_RS10140, APZ15_RS15225, APZ15_RS24705, APZ15_RS01390